# Glycine, serine and threonine metabolism - Wolbachia endosymbiont of Zygogramma bicolorata
KEGG pathway wenz00260
Organism: Wolbachia endosymbiont of Zygogramma bicolorata (Prokaryotes > Bacteria > Alphaproteobacteria > Wolbachia)
Derived from the reference map by orthology, which does not show that the pathway is active here.
Only part of this genome's gene assignments is listed here.
Class: Metabolism > Amino acid metabolism

Reactions
Dihydrolipoylprotein => Lipoylprotein. Dihydrolipoylprotein + NAD+ <=> Lipoylprotein + NADH + H+ (R03815, EC 1.8.1.4). Catalysed by dihydrolipoyl dehydrogenase: lpdA (WKH12_01220), lpdA (WKH12_01560).
Glycine => 5-Aminolevulinate. Succinyl-CoA + Glycine <=> 5-Aminolevulinate + CoA + CO2 (R00830, EC 2.3.1.37). Catalysed by 5-aminolevulinate synthase: hemA (WKH12_01970).
